Alternate Carbon Metabolism in Escherichia coli str. K-12 substr. MG1655
Subsystem of lys_ana (SBRG/MetPath), a genome-scale metabolic model of Escherichia coli str. K-12 substr. MG1655. It holds 195 reactions and 178 genes.

1. 3-hydroxycinnamate hydroxylase, EC 1.14.13.127
   3-hydroxycinnamic acid + H+ + Nicotinamide adenine dinucleotide - reduced + O2 → 2,3-dihydroxicinnamic acid + H2O + Nicotinamide adenine dinucleotide  (cytosol)
   Genes: mhpA

2. 2,3-dihydroxycinnamate 1,2-dioxygenase, EC 1.13.11.16
   2,3-dihydroxicinnamic acid + O2 → H+ + 2-hydroxy-6-ketononatrienedioate  (cytosol)
   Genes: mhpB

3. 2-hydroxy-6-ketononotrienedioate hydrolase, EC 3.7.1.14
   H2O + 2-hydroxy-6-ketononatrienedioate → Fumarate + H+ + 2-Oxopent-4-enoate  (cytosol)
   Genes: mhpC

4. 2-oxopent-4-enoate hydratase, EC 4.2.1.80
   H2O + 2-Oxopent-4-enoate → 4-Hydroxy-2-oxopentanoate  (cytosol)
   Genes: mhpD

5. 4-hydroxy-2-oxopentanoate aldolase, EC 4.1.2, 4.1.2.n4, 4.1.3.39
   4-Hydroxy-2-oxopentanoate → Acetaldehyde + Pyruvate  (cytosol)
   Genes: mhpE

6. Aldehyde dehydrogenase (acetaldehyde, NAD), EC 1.2.1.3, 1.2.1.5
   Acetaldehyde + H2O + Nicotinamide adenine dinucleotide → Acetate + 2 H+ + Nicotinamide adenine dinucleotide - reduced  (cytosol)
   Genes: puuC

7. Aldehyde dehydrogenase (acetaldehyde, NADP), EC 1.2.1.-, 1.2.1.4, 1.2.1.5
   Acetaldehyde + H2O + Nicotinamide adenine dinucleotide phosphate → Acetate + 2 H+ + Nicotinamide adenine dinucleotide phosphate - reduced  (cytosol)
   Genes: aldB

8. 2-dehydro-3-deoxy-6-phosphogalactonate aldolase, EC 4.1.2.21, 4.1.2.55
   2-Dehydro-3-deoxy-D-galactonate 6-phosphate ⇌ Glyceraldehyde 3-phosphate + Pyruvate  (cytosol)
   Genes: dgoA

9. Tagatose-bisphosphate aldolase, EC 4.1.2.40
   D-Tagatose 1,6-biphosphate ⇌ Dihydroxyacetone phosphate + Glyceraldehyde 3-phosphate  (cytosol)
   Genes: (kbaZ and kbaY) or (gatZ and gatY)

10. L-fuculose 1-phosphate aldolase, EC 4.1.2.17
   L-Fuculose 1-phosphate ⇌ Dihydroxyacetone phosphate + L-Lactaldehyde  (cytosol)
   Genes: ygbL or fucA

11. Glycerol-3-phosphate dehydrogenase (NADP), EC 1.1.1.94
   Glycerol 3-phosphate + Nicotinamide adenine dinucleotide phosphate ⇌ Dihydroxyacetone phosphate + H+ + Nicotinamide adenine dinucleotide phosphate - reduced  (cytosol)
   Genes: gpsA

12. Rhamnulose-1-phosphate aldolase, EC 4.1.2.19
   L-Rhamnulose 1-phosphate ⇌ Dihydroxyacetone phosphate + L-Lactaldehyde  (cytosol)
   Genes: rhaD

13. Lactaldehyde dehydrogenase, EC 1.2.1.22
   H2O + L-Lactaldehyde + Nicotinamide adenine dinucleotide → 2 H+ + L-Lactate + Nicotinamide adenine dinucleotide - reduced  (cytosol)
   Genes: aldA

14. Lacaldehyde reductase (S-propane-1,2-diol forming), EC 1.1.1.77
   H+ + L-Lactaldehyde + Nicotinamide adenine dinucleotide - reduced ⇌ (S)-Propane-1,2-diol + Nicotinamide adenine dinucleotide  (cytosol)
   Genes: fucO

15. Methylisocitrate lyase, EC 4.1.3.30
   Methylisocitrate ⇌ Pyruvate + Succinate  (cytosol)
   Genes: prpB

16. Propanoyl-CoA: succinate CoA-transferase, EC 2.8.3.1
   Propanoyl-CoA + Succinate → Propionate (n-C3:0) + Succinyl-CoA  (cytosol)
   Genes: scpC

17. Acetate-CoA ligase (ADP-forming), EC 6.2.1.13
   ATP + Coenzyme A + Propionate (n-C3:0) → ADP + Phosphate + Propanoyl-CoA  (cytosol)
   Genes: acs

18. 2-methylcitrate synthase, EC 2.3.3.5
   H2O + Oxaloacetate + Propanoyl-CoA → 2-Methylcitrate + Coenzyme A + H+  (cytosol)
   Genes: prpC

19. 2-methylcitrate dehydratase, EC 4.2.1.79
   2-Methylcitrate → Cis-2-Methylaconitate + H2O  (cytosol)
   Genes: prpD

20. 2-methylisocitrate dehydratase, EC 4.2.1.99
   Cis-2-Methylaconitate + H2O ⇌ Methylisocitrate  (cytosol)
   Genes: acnB

21. Phosphate acetyltransferase, EC 2.3.1.222, 2.3.1.8
   Phosphate + Propanoyl-CoA → Coenzyme A + Propanoyl phosphate  (cytosol)
   Genes: pta

22. Propionate kinase, EC 2.7.2.15
   ADP + Propanoyl phosphate ⇌ ATP + Propionate (n-C3:0)  (cytosol)
   Genes: tdcD

23. Methylmalonyl-CoA mutase
   Succinyl-CoA → (S)-Methylmalonyl-CoA  (cytosol)
   Genes: scpA

24. Methylmalonyl-CoA decarboxylase, EC 4.1.1.41, 4.1.1.9
   H+ + (S)-Methylmalonyl-CoA → CO2 + Propanoyl-CoA  (cytosol)
   Genes: scpB

25. 3-(3-hydroxy-phenyl)propionate hydroxylase, EC 1.14.13.127
   3-(3-hydroxy-phenyl)propionate + H+ + Nicotinamide adenine dinucleotide - reduced + O2 → 3-(2,3-Dihydroxyphenyl)propanoate + H2O + Nicotinamide adenine dinucleotide  (cytosol)
   Genes: mhpA

26. 2,3-dihydroxypheylpropionate 1,2-dioxygenase, EC 1.13.11.16
   3-(2,3-Dihydroxyphenyl)propanoate + O2 → H+ + 2-Hydroxy-6-oxonona-2,4-diene-1,9-dioate  (cytosol)
   Genes: mhpB

27. 2-hydroxy-6-ketonona-2,4-dienedioic acid hydrolase, EC 3.7.1.14
   H2O + 2-Hydroxy-6-oxonona-2,4-diene-1,9-dioate → H+ + 2-Oxopent-4-enoate + Succinate  (cytosol)
   Genes: mhpC

28. Arabinose-5-phosphate isomerase, EC 5.3.1.13
   D-Ribulose 5-phosphate ⇌ D-Arabinose 5-phosphate  (cytosol)
   Genes: kdsD or gutQ

29. Alpha-amylase
   1,4-alpha-D-glucan → Maltohexaose  (cytosol)
   Genes: amyA

30. Amylomaltase (maltohexaose), EC 2.4.1.25
   Maltose + Maltohexaose → D-Glucose + Maltoheptaose  (cytosol)
   Genes: malQ

31. D-glucose O-acetyltransferase, EC 2.3.1.79
   Acetyl-CoA + D-Glucose ⇌ 6-Acetyl-D-glucose + Coenzyme A  (cytosol)
   Genes: maa

32. Xylose isomerase, EC 5.3.1.5
   D-Glucose ⇌ D-Fructose  (cytosol)
   Genes: xylA

33. Hexokinase (D-fructose:ATP), EC 2.7.1.1, 2.7.1.4
   ATP + D-Fructose → ADP + D-Fructose 6-phosphate + H+  (cytosol)
   Genes: mak

34. Allulose 6-phosphate epimerase, EC 5.1.3, 5.1.3.-
   Allulose 6-phosphate ⇌ D-Fructose 6-phosphate  (cytosol)
   Genes: alsE

35. D-fructose 6-phosphate phosphatase
   D-Fructose 6-phosphate + H2O → D-Fructose + Phosphate  (cytosol)
   Genes: ybiV

36. Mannitol-1-phosphate 5-dehydrogenase, EC 1.1.1.17
   D-Mannitol 1-phosphate + Nicotinamide adenine dinucleotide ⇌ D-Fructose 6-phosphate + H+ + Nicotinamide adenine dinucleotide - reduced  (cytosol)
   Genes: mtlD

37. Mannose-6-phosphate isomerase, EC 5.3.1.8
   D-Mannose 6-phosphate ⇌ D-Fructose 6-phosphate  (cytosol)
   Genes: manA

38. Sorbitol-6-phosphate dehydrogenase, EC 1.1.1.140
   Nicotinamide adenine dinucleotide + D-Sorbitol 6-phosphate ⇌ D-Fructose 6-phosphate + H+ + Nicotinamide adenine dinucleotide - reduced  (cytosol)
   Genes: srlD

39. Maltodextrin glucosidase (maltoheptaose), EC 3.2.1.20
   H2O + Maltoheptaose → D-Glucose + Maltohexaose  (cytosol)
   Genes: malZ

40. Maltodextrin glucosidase (maltohexaose), EC 3.2.1.20
   H2O + Maltohexaose → D-Glucose + Maltopentaose  (cytosol)
   Genes: malZ

41. Amylomaltase (maltopentaose), EC 2.4.1.25
   Maltose + Maltopentaose → D-Glucose + Maltohexaose  (cytosol)
   Genes: malQ

42. Maltodextrin phosphorylase (maltohexaose), EC 2.4.1.1
   Maltohexaose + Phosphate ⇌ D-Glucose 1-phosphate + Maltopentaose  (cytosol)
   Genes: malP

43. Maltodextrin phosphorylase (maltopentaose), EC 2.4.1.1
   Maltopentaose + Phosphate ⇌ D-Glucose 1-phosphate + Maltotetraose  (cytosol)
   Genes: malP

44. Maltodextrin phosphorylase (maltoheptaose), EC 2.4.1.1
   Maltoheptaose + Phosphate ⇌ D-Glucose 1-phosphate + Maltohexaose  (cytosol)
   Genes: malP

45. Phosphoglucomutase, EC 5.4.2.2, 5.4.2.5, 5.4.2.8
   D-Glucose 1-phosphate ⇌ D-Glucose 6-phosphate  (cytosol)
   Genes: yqaB or pgm

46. Fructoselysine phosphate deglycase
   Fructoselysine Phosphate + H2O ⇌ D-Glucose 6-phosphate + L-Lysine  (cytosol)
   Genes: frlB

47. Alpha,alpha-trehalose-phosphate synthase (UDP-forming), EC 2.4.1.15
   D-Glucose 6-phosphate + UDPglucose → H+ + Alpha,alpha'-Trehalose 6-phosphate + UDP  (cytosol)
   Genes: otsA

48. Trehalose-6-phosphate hydrolase, EC 3.2.1.122, 3.2.1.93
   H2O + Alpha,alpha'-Trehalose 6-phosphate → D-Glucose 6-phosphate + D-Glucose  (cytosol)
   Genes: treC

49. Trehalose-phosphatase, EC 3.1.3.12
   H2O + Alpha,alpha'-Trehalose 6-phosphate → Phosphate + Trehalose  (cytosol)
   Genes: otsB

50. Alpha,alpha-trehalase, EC 3.2.1.28
   H2O + Trehalose → 2 D-Glucose  (cytosol)
   Genes: treF

51. UDPglucose--hexose-1-phosphate uridylyltransferase, EC 2.7.7.12
   Alpha-D-Galactose 1-phosphate + UDPglucose ⇌ D-Glucose 1-phosphate + UDPgalactose  (cytosol)
   Genes: galT

52. UDPglucose 4-epimerase, EC 5.1.3.2
   UDPglucose ⇌ UDPgalactose  (cytosol)
   Genes: galE

53. Amylomaltase (maltotetraose), EC 2.4.1.25
   Maltose + Maltotetraose → D-Glucose + Maltopentaose  (cytosol)
   Genes: malQ

54. Maltodextrin glucosidase (maltopentaose), EC 3.2.1.20, 3.2.1.74
   H2O + Maltopentaose → D-Glucose + Maltotetraose  (cytosol)
   Genes: malZ

55. Maltodextrin glucosidase (maltotetraose)
   H2O + Maltotetraose → D-Glucose + Maltotriose  (cytosol)
   Genes: malZ

56. Amylomaltase (maltotriose), EC 2.4.1.25
   Maltose + Maltotriose → D-Glucose + Maltotetraose  (cytosol)
   Genes: malQ

57. Maltodextrin glucosidase (maltotriose), EC 3.2.1.20
   H2O + Maltotriose → D-Glucose + Maltose  (cytosol)
   Genes: malZ

58. Maltose O-acetyltransferase, EC 2.3.1.79
   Acetyl-CoA + Maltose ⇌ Acetyl-maltose + Coenzyme A  (cytosol)
   Genes: maa

59. Alpha-amylase (periplasm)
   1,4-alpha-D-glucan → Maltohexaose  (periplasm)
   Genes: malS

60. Arbutin 6-phosphate glucohydrolase, EC 3.2.1.86
   Arbutin 6-phosphate + H2O → D-Glucose 6-phosphate + Hydroquinone  (cytosol)
   Genes: bglA

61. N-acetylmuramate 6-phosphate hydrolase, EC 4.2.1.126
   N-acetylmuramate 6-phosphate + H2O → N-Acetyl-D-glucosamine 6-phosphate + D-Lactate  (cytosol)
   Genes: murQ

62. N-acetylglucosamine-6-phosphate deacetylase, EC 3.5.1.25
   N-Acetyl-D-glucosamine 6-phosphate + H2O → Acetate + D-Glucosamine 6-phosphate  (cytosol)
   Genes: nagA

63. Glucosamine-6-phosphate deaminase, EC 3.5.99.6
   D-Glucosamine 6-phosphate + H2O → D-Fructose 6-phosphate + Ammonium  (cytosol)
   Genes: nagB

64. N-acetylmannosamine 6-phosphate epimerase, EC 5.1.3.9
   N-Acetyl-D-mannosamine 6-phosphate ⇌ N-Acetyl-D-glucosamine 6-phosphate  (cytosol)
   Genes: nanE

65. N-Acetylneuraminate lyase, EC 4.1.3.3
   N-Acetylneuraminate → N-Acetyl-D-mannosamine + Pyruvate  (cytosol)
   Genes: nanA

66. N-acetyl-D-mannosamine kinase, EC 2.7.1.60
   N-Acetyl-D-mannosamine + ATP → N-Acetyl-D-mannosamine 6-phosphate + ADP + H+  (cytosol)
   Genes: nanK

67. Adenosine hydrolase, EC 3.2.2.1, 3.2.2.7, 3.2.2.8
   Adenosine + H2O → Adenine + D-Ribose  (cytosol)
   Genes: rihC

68. Ribokinase, EC 2.7.1.15
   ATP + D-Ribose → ADP + H+ + Alpha-D-Ribose 5-phosphate  (cytosol)
   Genes: rbsK

69. Phosphopentomutase, EC 5.4.2, 5.4.2.2, 5.4.2.7
   Alpha-D-Ribose 1-phosphate ⇌ Alpha-D-Ribose 5-phosphate  (cytosol)
   Genes: yhfW or deoB

70. Ribose 5-phosphate phosphatase
   H2O + Alpha-D-Ribose 5-phosphate → Phosphate + D-Ribose  (cytosol)
   Genes: ybiV

71. Alcohol dehydrogenase (glycerol), EC 1.1.1.21, 1.1.1.72
   D-Glyceraldehyde + H+ + Nicotinamide adenine dinucleotide - reduced ⇌ Glycerol + Nicotinamide adenine dinucleotide  (cytosol)
   Genes: frmA

72. Glycerol dehydrogenase, EC 1.1.1.6
   Glycerol + Nicotinamide adenine dinucleotide → Dihydroxyacetone + H+ + Nicotinamide adenine dinucleotide - reduced  (cytosol)
   Genes: gldA

73. Dihydroxyacetone phosphotransferase, EC 2.7.1.121
   Dihydroxyacetone + Phosphoenolpyruvate → Dihydroxyacetone phosphate + Pyruvate  (cytosol)
   Genes: dhaK and dhaL and dhaM and ptsH and ptsI

74. Glycerol kinase, EC 2.7.1.30
   ATP + Glycerol → ADP + Glycerol 3-phosphate + H+  (cytosol)
   Genes: glpK

75. Glycerol-3-phosphatase, EC 3.1.3.2, 3.1.3.21
   Glycerol 3-phosphate + H2O → Glycerol + Phosphate  (cytosol)
   Genes: ybiV

76. Aldehyde dehydrogenase (phenylacetaldehyde, NAD), EC 1.2.1.39, 1.2.1.5
   H2O + Nicotinamide adenine dinucleotide + Phenylacetaldehyde ⇌ 2 H+ + Nicotinamide adenine dinucleotide - reduced + Phenylacetic acid  (cytosol)
   Genes: feaB

77. Phenylacetate-CoA ligase, EC 6.2.1.30
   ATP + Coenzyme A + Phenylacetic acid → AMP + Phenylacetyl-CoA + Diphosphate  (cytosol)
   Genes: paaK

78. Ring 1,2-phenylacetyl-CoA epoxidase (NADPH)
   H+ + Nicotinamide adenine dinucleotide phosphate - reduced + O2 + Phenylacetyl-CoA → H2O + Nicotinamide adenine dinucleotide phosphate + Ring 1,2-epoxyphenylacetyl-CoA  (cytosol)
   Genes: paaA and paaB and paaC and paaD and paaE

79. Ring 1,2-epoxyphenylacetyl-CoA isomerase (oxepin-CoA forming)
   Ring 1,2-epoxyphenylacetyl-CoA ⇌ 2-oxepin-2(3H)-ylideneacetyl-CoA  (cytosol)
   Genes: paaG

80. Oxepin-CoA hydrolase/ 3-oxo-5,6-dehydrosuberyl-CoA semialdehyde dehydrogenase (NADP+)
   2-oxepin-2(3H)-ylideneacetyl-CoA + 2 H2O + Nicotinamide adenine dinucleotide phosphate → 3-oxo-5,6-dehydrosuberyl-CoA + 2 H+ + Nicotinamide adenine dinucleotide phosphate - reduced  (cytosol)
   Genes: paaZ

81. 3-oxo-5,6-dehydrosuberyl-CoA thiolase, EC 2.3.1.223
   3-oxo-5,6-dehydrosuberyl-CoA + Coenzyme A → 2,3-dehydroadipyl-CoA + Acetyl-CoA  (cytosol)
   Genes: paaG and paaJ

82. 2,3-dehydroadipyl-CoA hydratase, EC 4.2.1.17
   2,3-dehydroadipyl-CoA + H2O ⇌ (3S)-3-Hydroxyadipyl-CoA  (cytosol)
   Genes: paaF

83. 3-hydroxyadipyl-CoA dehydrogenase (NAD+), EC 1.1.1.157, 1.1.1.35
   (3S)-3-Hydroxyadipyl-CoA + Nicotinamide adenine dinucleotide ⇌ H+ + Nicotinamide adenine dinucleotide - reduced + 3-Oxoadipyl-CoA  (cytosol)
   Genes: paaH

84. 3-oxoadipyl-CoA thiolase, EC 2.3.1.16, 2.3.1.174
   Coenzyme A + 3-Oxoadipyl-CoA → Acetyl-CoA + Succinyl-CoA  (cytosol)
   Genes: paaJ

85. Acetyl-CoA:acetoacetyl-CoA transferase, EC 2.8.3.8, 2.8.3.9
   Acetoacetate + Acetyl-CoA → Acetoacetyl-CoA + Acetate  (cytosol)
   Genes: atoD and atoA

86. Acetyl-CoA:butyrate-CoA transferase, EC 2.8.3.8
   Acetyl-CoA + Butyrate (n-C4:0) → Acetate + Butanoyl-CoA  (cytosol)
   Genes: atoD and atoA

87. Acetyl-CoA:hexanoate-CoA transferase, EC 2.8.3.8
   Acetyl-CoA + Hexanoate (n-C6:0) → Acetate + Hexanoyl-CoA (n-C6:0CoA)  (cytosol)
   Genes: atoD and atoA

88. Aldehyde dehydrogenase (propanal, NADP)
   H2O + Nicotinamide adenine dinucleotide phosphate + Propanal → 2 H+ + Nicotinamide adenine dinucleotide phosphate - reduced + Propionate (n-C3:0)  (cytosol)
   Genes: aldB

89. Aldehyde dehydrogenase (butanal, NAD)
   Butanal + H2O + Nicotinamide adenine dinucleotide → Butyrate (n-C4:0) + 2 H+ + Nicotinamide adenine dinucleotide - reduced  (cytosol)

90. Allose kinase, EC 2.7.1.55
   D-Allose + ATP → ADP + D-Allose 6-phosphate + H+  (cytosol)
   Genes: alsK

91. Allose 6-phosphate isomerase, EC 5.3.1.6
   D-Allose 6-phosphate ⇌ Allulose 6-phosphate  (cytosol)
   Genes: rpiB

92. Allantoate amidohydrolase, EC 3.5.3.9
   Allantoate + 2 H+ + 2 H2O → CO2 + 2 Ammonium + (-)-Ureidoglycolate  (cytosol)
   Genes: allC

93. Ureidoglycolate dehydrogenase, EC 1.1.1.154, 1.1.1.350
   Nicotinamide adenine dinucleotide + (-)-Ureidoglycolate → H+ + Nicotinamide adenine dinucleotide - reduced + Oxalureate  (cytosol)
   Genes: allD

94. Altronate hydrolase, EC 4.2.1.7
   D-Altronate → 2-Dehydro-3-deoxy-D-gluconate + H2O  (cytosol)
   Genes: uxaA

95. 2-dehydro-3-deoxygluconokinase, EC 2.7.1.178, 2.7.1.45
   2-Dehydro-3-deoxy-D-gluconate + ATP → 2-Dehydro-3-deoxy-D-gluconate 6-phosphate + ADP + H+  (cytosol)
   Genes: kdgK

96. L-arabinose isomerase, EC 5.3.1.4, 5.3.1.5
   L-Arabinose ⇌ L-Ribulose  (cytosol)
   Genes: araA

97. L-ribulokinase (L-ribulose), EC 2.7.1.16
   ATP + L-Ribulose → ADP + H+ + L-Ribulose 5-phosphate  (cytosol)
   Genes: araB

98. L-ribulose-phosphate 4-epimerase, EC 5.1.3.4
   L-Ribulose 5-phosphate ⇌ D-Xylulose 5-phosphate  (cytosol)
   Genes: ulaF or sgbE or araD

99. L-ascorbate 6-phosphate lactonase, EC 3.1.1, 3.1.1.-
   L-ascorbate-6-phosphate + H2O → 3-keto-L-gulonate-6-phosphate + H+  (cytosol)
   Genes: ulaG

100. 3-keto-L-gulonate 6-phosphate decarboxylase, EC 4.1.1.85
   3-keto-L-gulonate-6-phosphate + H+ → CO2 + L-Xylulose 5-phosphate  (cytosol)
   Genes: ulaD or sgbH

101. L-xylulose 5-phosphate 3-epimerase, EC 5.-.-.-, 5.1.3.22
   L-Xylulose 5-phosphate → L-Ribulose 5-phosphate  (cytosol)
   Genes: ulaE

102. Cinnamate dioxygenase, EC 1.14.12.19
   Trans-Cinnamate + H+ + Nicotinamide adenine dinucleotide - reduced + O2 → Cis-3-(3-carboxyethenyl)-3,5-cyclohexadiene-1,2-diol + Nicotinamide adenine dinucleotide  (cytosol)
   Genes: hcaE and hcaF and hcaC and hcaD

103. 2,3-dihydroxycinnamate dehydrogenase, EC 1.3.1.87
   Cis-3-(3-carboxyethenyl)-3,5-cyclohexadiene-1,2-diol + Nicotinamide adenine dinucleotide → 2,3-dihydroxicinnamic acid + H+ + Nicotinamide adenine dinucleotide - reduced  (cytosol)
   Genes: hcaB

104. Cytidine hydrolase, EC 3.2.2.3, 3.2.2.8
   Cytidine + H2O → Cytosine + D-Ribose  (cytosol)
   Genes: rihB or rihA or rihC

105. 2,3-diaminopropionate amonnia lyase, EC 4.3.1.15
   2,3-diaminopropionate + H2O → 2 Ammonium + Pyruvate  (cytosol)
   Genes: ygeX

106. Diacetylchitobiose-6-phosphate hydrolase
   Diacetylchitobiose-6-phosphate + H2O → N-Acetyl-D-glucosamine + N-Acetyl-D-glucosamine 6-phosphate  (cytosol)
   Genes: chbF

107. Dihydropteridine reductase, EC 1.5.1.34
   6,7-Dihydropteridine + 3 H+ + Nicotinamide adenine dinucleotide phosphate - reduced → Nicotinamide adenine dinucleotide phosphate + 5,6,7,8-tetrahydropteridine  (cytosol)
   Genes: nfsB Closed in the default model.

108. Dihydropteridine reductase (NADH), EC 1.5.1.34
   6,7-Dihydropteridine + 3 H+ + Nicotinamide adenine dinucleotide - reduced → Nicotinamide adenine dinucleotide + 5,6,7,8-tetrahydropteridine  (cytosol)
   Genes: nfsB Closed in the default model.

109. 2,5-diketo-D-gluconate reductase
   2,5-diketo-D-gluconate + H+ + Nicotinamide adenine dinucleotide phosphate - reduced → 2-Dehydro-L-gulonate + Nicotinamide adenine dinucleotide phosphate  (cytosol)
   Genes: dkgB or dkgA

110. 2-Dehydro-L-gulonate reductase to gluconate (NADH)
   2-Dehydro-L-gulonate + H+ + Nicotinamide adenine dinucleotide - reduced → D-Gluconate + Nicotinamide adenine dinucleotide  (cytosol)
   Genes: ghrB

111. 5-dehydro-D-gluconate reductase, EC 1.1.1, 1.1.1.69
   5-Dehydro-D-gluconate + H+ + Nicotinamide adenine dinucleotide phosphate - reduced ⇌ D-Gluconate + Nicotinamide adenine dinucleotide phosphate  (cytosol)
   Genes: idnO

112. Gluconokinase, EC 2.7.1.12
   ATP + D-Gluconate → 6-Phospho-D-gluconate + ADP + H+  (cytosol)
   Genes: idnK or gntK

113. 2-Dehydro-L-gulonate reductase to gluconate (NADPH)
   2-Dehydro-L-gulonate + H+ + Nicotinamide adenine dinucleotide phosphate - reduced → D-Gluconate + Nicotinamide adenine dinucleotide phosphate  (cytosol)
   Genes: ghrB

114. 2-dehydro-L-gulonate reductase (NADH)
   2-Dehydro-L-gulonate + H+ + Nicotinamide adenine dinucleotide - reduced → L-Idonate + Nicotinamide adenine dinucleotide  (cytosol)
   Genes: ghrB

115. L-idonate 5-dehydrogenase, EC 1.1.1.264, 1.1.1.366
   5-Dehydro-D-gluconate + H+ + Nicotinamide adenine dinucleotide - reduced ⇌ L-Idonate + Nicotinamide adenine dinucleotide  (cytosol)
   Genes: idnD

116. 2-dehydro-L-gulonate reductase (NADPH)
   2-Dehydro-L-gulonate + H+ + Nicotinamide adenine dinucleotide phosphate - reduced → L-Idonate + Nicotinamide adenine dinucleotide phosphate  (cytosol)
   Genes: ghrB

117. 2,5-diketo-D-gluconate reductase (NADH)
   2,5-diketo-D-gluconate + H+ + Nicotinamide adenine dinucleotide - reduced → 5-Dehydro-D-gluconate + Nicotinamide adenine dinucleotide  (cytosol)
   Genes: ghrB

118. L-indonate 5-dehydrogenase (NADP), EC 1.1.1.264
   5-Dehydro-D-gluconate + H+ + Nicotinamide adenine dinucleotide phosphate - reduced → L-Idonate + Nicotinamide adenine dinucleotide phosphate  (cytosol)
   Genes: idnD

119. 2,5-diketo-D-gluconate reductase (NADPH), EC 1.1.1, 1.1.1.215
   2,5-diketo-D-gluconate + H+ + Nicotinamide adenine dinucleotide phosphate - reduced → 5-Dehydro-D-gluconate + Nicotinamide adenine dinucleotide phosphate  (cytosol)
   Genes: ghrB

120. 2,3 dioxo-L-gulonate reductase, EC 1.1.1.130
   2,3-Dioxo-L-gulonate + H+ + Nicotinamide adenine dinucleotide - reduced → 3-Dehydro-L-gulonate + Nicotinamide adenine dinucleotide  (cytosol)
   Genes: yiaK

121. 3-keto-L-gulonate kinase, EC 2.7.1.53
   3-Dehydro-L-gulonate + ATP → 3-keto-L-gulonate-6-phosphate + ADP + H+  (cytosol)
   Genes: lyxK

122. D(-)-tartrate dehydratase, EC 4.2.1.81
   D-tartrate → H2O + Oxaloacetate  (cytosol)
   Genes: fumB

123. L-fucose isomerase, EC 5.3.1.3
   L-Fucose ⇌ L-fuculose  (cytosol)
   Genes: fucI

124. L-fuculokinase, EC 2.7.1.51
   ATP + L-fuculose → ADP + L-Fuculose 1-phosphate + H+  (cytosol)
   Genes: fucK

125. Beta-fructofuranosidase, EC 3.2.1.26
   H2O + Sucrose 6-phosphate → D-Fructose + D-Glucose 6-phosphate  (cytosol)

126. Fructose-1-phosphate kinase, EC 2.7.1.56
   ATP + D-Fructose 1-phosphate → ADP + D-Fructose 1,6-bisphosphate + H+  (cytosol)
   Genes: fruK

127. Fructoselysine 3-epimerase
   Psicoselysine ⇌ Fructoselysine  (cytosol)
   Genes: frlC

128. Fructoselysine Kinase
   ATP + Fructoselysine → ADP + Fructoselysine Phosphate + H+  (cytosol)
   Genes: frlD

129. Glycerol-2-phosphate phosphatase, EC 3.1.3.19
   Glycerol 2-phosphate + H2O → Glycerol + Phosphate  (cytosol)
   Genes: suhB

130. Glycerol 2-phosphate phosphatase (periplasmic), EC 3.1.3.19
   Glycerol 2-phosphate + H2O → Glycerol + Phosphate  (periplasm)
   Genes: aphA

131. Galactarate dehydratase, EC 4.2.1.42
   D-Galactarate → 5-Dehydro-4-deoxy-D-glucarate + H2O  (cytosol)
   Genes: garD

132. 5-dehydro-4-deoxyglucarate aldolase, EC 4.1.2.20
   5-Dehydro-4-deoxy-D-glucarate → 2-Hydroxy-3-oxopropanoate + Pyruvate  (cytosol)
   Genes: garL

133. Hydroxypyruvate isomerase, EC 5.3.1.22
   Hydroxypyruvate ⇌ 2-Hydroxy-3-oxopropanoate  (cytosol)
   Genes: hyi

134. Tartronate semialdehyde reductase, EC 1.1.1, 1.1.1.60
   2-Hydroxy-3-oxopropanoate + H+ + Nicotinamide adenine dinucleotide - reduced ⇌ (R)-Glycerate + Nicotinamide adenine dinucleotide  (cytosol)
   Genes: glxR or garR

135. L-galactonate oxidoreductase, EC 1.1.1.
   L-Galactonate + Nicotinamide adenine dinucleotide → H+ + Nicotinamide adenine dinucleotide - reduced + D-Tagaturonate  (cytosol)
   Genes: lgoD

136. Glucuronate isomerase (D-galacturonate), EC 5.3.1.12
   D-Galacturonate ⇌ D-Tagaturonate  (cytosol)
   Genes: uxaC

137. Tagaturonate reductase, EC 1.1.1.58
   D-Altronate + Nicotinamide adenine dinucleotide ⇌ H+ + Nicotinamide adenine dinucleotide - reduced + D-Tagaturonate  (cytosol)
   Genes: uxaB

138. Galactonate dehydratase, EC 4.2.1.140, 4.2.1.6
   D-Galactonate → 2-Dehydro-3-deoxy-D-galactonate + H2O  (cytosol)
   Genes: dgoD

139. 2-dehydro-3-deoxygalactonokinase, EC 2.7.1.178, 2.7.1.58
   2-Dehydro-3-deoxy-D-galactonate + ATP → 2-Dehydro-3-deoxy-D-galactonate 6-phosphate + ADP + H+  (cytosol)
   Genes: dgoK

140. Aldose-1-epimerase, EC 5.1.3.3
   Beta D-Galactose → D-Galactose  (periplasm)
   Genes: galM

141. A-galactosidase (melibiose), EC 3.2.1.22
   H2O + Melibiose → D-Galactose + D-Glucose  (cytosol)
   Genes: melA

142. Galactokinase, EC 2.7.1.6
   ATP + D-Galactose ⇌ ADP + Alpha-D-Galactose 1-phosphate + H+  (cytosol)
   Genes: wcaK or galK

143. Glucarate dehydratase, EC 4.2.1.40
   D-Glucarate → 5-Dehydro-4-deoxy-D-glucarate + H2O  (cytosol)
   Genes: gudX or gudD

144. Galactitol-1-phosphate dehydrogenase, EC 1.1.1.251, 1.1.1.
   Galactitol 1-phosphate + Nicotinamide adenine dinucleotide ⇌ H+ + Nicotinamide adenine dinucleotide - reduced + D-Tagatose 6-phosphate  (cytosol)
   Genes: gatD

145. Phosphofructokinase, EC 2.7.1.11, 2.7.1.144, 2.7.1.56
   ATP + D-Tagatose 6-phosphate → ADP + H+ + D-Tagatose 1,6-biphosphate  (cytosol)
   Genes: pfkA

146. Glucuronate isomerase (D-glucuronate), EC 5.3.1.12
   D-Glucuronate ⇌ D-Fructuronate  (cytosol)
   Genes: uxaC

147. Mannonate oxidoreductase, EC 1.1.1.57
   D-Mannonate + Nicotinamide adenine dinucleotide ⇌ D-Fructuronate + H+ + Nicotinamide adenine dinucleotide - reduced  (cytosol)
   Genes: uxuB

148. Hydroxypyruvate reductase (NADH), EC 1.1.1.26, 1.1.1.29, 1.1.1.81
   H+ + Hydroxypyruvate + Nicotinamide adenine dinucleotide - reduced → (R)-Glycerate + Nicotinamide adenine dinucleotide  (cytosol)
   Genes: ghrA or ghrB

149. Hydroxypyruvate reductase (NADPH), EC 1.1.1, 1.1.1.79, 1.1.1.81
   H+ + Hydroxypyruvate + Nicotinamide adenine dinucleotide phosphate - reduced → (R)-Glycerate + Nicotinamide adenine dinucleotide phosphate  (cytosol)
   Genes: ghrA or ghrB

150. B-galactosidase, EC 3.2.1.108, 3.2.1.23
   H2O + Lactose → D-Galactose + D-Glucose  (cytosol)
   Genes: lacZ

151. B-galactosidase, EC 3.2.1.108, 3.2.1.23
   H2O + Lactose → D-Galactose + D-Glucose  (periplasm)
   Genes: bglX

152. Lyxose isomerase, EC 5.3.1.-
   L-Lyxose → L-Xylulose  (cytosol)
   Genes: rhaA

153. L-xylulokinase, EC 2.7.1.53
   ATP + L-Xylulose → ADP + H+ + L-Xylulose 5-phosphate  (cytosol)
   Genes: araB or lyxK

154. Malate decarboxylating oxidoreductase (decarboxylating), EC 1.1.1.83
   D-Malate + Nicotinamide adenine dinucleotide → CO2 + Nicotinamide adenine dinucleotide - reduced + Pyruvate  (cytosol)
   Genes: dmlA

155. 2-O-alpha-mannosyl-6-phosphate-D-glycerate hydrolase, EC 3.2.1.170
   H2O + 2(alpha-D-Mannosyl-6-phosphate)-D-glycerate → (R)-Glycerate + D-Mannose 6-phosphate  (cytosol)
   Genes: mngB

156. Mannose 6-phosphate phosphatase
   H2O + D-Mannose 6-phosphate → D-Mannose + Phosphate  (cytosol)
   Genes: ybiV

157. Hexokinase (D-mannose:ATP), EC 2.7.1.1, 2.7.1.7
   ATP + D-Mannose → ADP + H+ + D-Mannose 6-phosphate  (cytosol)

158. Phosphomannomutase, EC 5.4.2.8
   D-Mannose 1-phosphate ⇌ D-Mannose 6-phosphate  (cytosol)
   Genes: cpsG

159. D-mannonate hydrolyase, EC 4.2.1.8
   D-Mannonate → 2-Dehydro-3-deoxy-D-gluconate + H2O  (cytosol)
   Genes: uxuA

160. 2-Oxobutanoate formate lyase, EC 2.3.1, 2.3.1.54
   2-Oxobutanoate + Coenzyme A → Formate + Propanoyl-CoA  (cytosol)
   Genes: ((pflA and pflB) and grcA) or (pflA and pflB) or (pflA and tdcE)

161. Formyl-CoA Transferase, EC 2.8.3.16
   Formyl-CoA + Oxalate ⇌ Formate + Oxalyl-CoA  (cytosol)
   Genes: frc

162. Oxalyl-CoA decarboxylase, EC 4.1.1.8
   H+ + Oxalyl-CoA → CO2 + Formyl-CoA  (cytosol)
   Genes: oxc

163. Phosphoglycolate phosphatase, EC 3.1.3.18
   2-Phosphoglycolate + H2O → Glycolate + Phosphate  (cytosol)
   Genes: gph

164. Glycolate oxidase
   Glycolate + Ubiquinone-8 → Glyoxylate + Ubiquinol-8  (cytosol)
   Genes: glcD and glcF and glcE

165. Glycolate oxidase
   Glycolate + Menaquinone 8 → Glyoxylate + Menaquinol 8  (cytosol)
   Genes: glcD and glcF and glcE

166. Glycolate oxidase
   2-Demethylmenaquinone 8 + Glycolate → 2-Demethylmenaquinol 8 + Glyoxylate  (cytosol)
   Genes: glcD and glcF and glcE

167. Phytase (periplasm)
   6 H2O + Myo-Inositol hexakisphosphate → Myo-Inositol + 6 Phosphate  (periplasm)
   Genes: appA

168. Phosphopentomutase 2 (deoxyribose), EC 5.4.2.7
   2-Deoxy-D-ribose 1-phosphate ⇌ 2-Deoxy-D-ribose 5-phosphate  (cytosol)
   Genes: deoB

169. Deoxyribose-phosphate aldolase, EC 4.1.2.4
   2-Deoxy-D-ribose 5-phosphate → Acetaldehyde + Glyceraldehyde 3-phosphate  (cytosol)
   Genes: deoC

170. Phenylpropanoate Dioxygenase, EC 1.14.12.19
   H+ + Nicotinamide adenine dinucleotide - reduced + O2 + Phenylpropanoate → Cis-3-(3-carboxyethyl)-3,5-cyclohexadiene-1,2-diol + Nicotinamide adenine dinucleotide  (cytosol)
   Genes: hcaE and hcaF and hcaC and hcaD

171. 2,3-dihydroxyphenylpropionate dehydrogenase, EC 1.3.1.87
   Cis-3-(3-carboxyethyl)-3,5-cyclohexadiene-1,2-diol + Nicotinamide adenine dinucleotide → 3-(2,3-Dihydroxyphenyl)propanoate + H+ + Nicotinamide adenine dinucleotide - reduced  (cytosol)
   Genes: hcaB

172. Ribose 1-phosphokinase
   ATP + Alpha-D-Ribose 1-phosphate → ADP + H+ + D-Ribose 1,5-bisphosphate  (cytosol)

173. Ribose-1,5-bisphosphokinase, EC 2.7.4.23
   ATP + D-Ribose 1,5-bisphosphate → ADP + 5-Phospho-alpha-D-ribose 1-diphosphate  (cytosol)
   Genes: phnN

174. Ribose 5-phosphate phosphatase
   H2O + Alpha-D-Ribose 5-phosphate → Phosphate + D-Ribose  (periplasm)
   Genes: aphA

175. L-rhamnose isomerase, EC 5.3.1.14
   L-Rhamnose ⇌ L-Rhamnulose  (cytosol)
   Genes: rhaA

176. Rhamnulokinase, EC 2.7.1.5
   ATP + L-Rhamnulose → ADP + H+ + L-Rhamnulose 1-phosphate  (cytosol)
   Genes: rhaB

177. L(+)-tartrate dehydratase, EC 4.2.1.32
   L-tartrate → H2O + Oxaloacetate  (cytosol)
   Genes: ttdA and ttdB

178. Taurine dioxygenase, EC 1.14.11.17
   2-Oxoglutarate + O2 + Taurine → Aminoacetaldehyde + CO2 + H+ + Sulfite + Succinate  (cytosol)
   Genes: tauD

179. Alpha,alpha-trehalase (periplasm), EC 3.2.1.28
   H2O + Trehalose → 2 D-Glucose  (periplasm)
   Genes: treA

180. UDP-N-acetyl-D-galactosamine pyrophosphohydrolase (periplasm), EC 3.6.1.45
   H2O + UDP-N-acetyl-D-galactosamine → N-Acetyl-D-galactosamine 1-phosphate + 2 H+ + UMP  (periplasm)
   Genes: ushA

181. N-acetyl-D-galactosamine 1-phosphatase (periplasm), EC 3.1.3.10
   N-Acetyl-D-galactosamine 1-phosphate + H2O → N-Acetyl-D-galactosamine + Phosphate  (periplasm)

182. UDP-N-acetyl-D-glucosamine pyrophosphohydrolase (periplasm), EC 3.6.1.45
   H2O + UDP-N-acetyl-D-glucosamine → N-Acetyl-D-glucosamine 1-phosphate + 2 H+ + UMP  (periplasm)
   Genes: ushA

183. N-acetyl-D-glucosamine 1-phosphatase (periplasm), EC 3.1.3.10
   N-Acetyl-D-glucosamine 1-phosphate + H2O → N-Acetyl-D-glucosamine + Phosphate  (periplasm)

184. UDPgalactose pyrophosphohydrolase, EC 3.6.1.45
   H2O + UDPgalactose → Alpha-D-Galactose 1-phosphate + 2 H+ + UMP  (periplasm)
   Genes: ushA

185. D-galactose 1-phosphatase, EC 3.1.3.94
   Alpha-D-Galactose 1-phosphate + H2O → D-Galactose + Phosphate  (periplasm)
   Genes: agp

186. UDPglucose pyrophosphohydrolase, EC 3.6.1.45, 3.6.1.8, 3.6.1.9
   H2O + UDPglucose → D-Glucose 1-phosphate + 2 H+ + UMP  (periplasm)
   Genes: ushA

187. UDP-D-glucuronate pyrophosphohydrolase (periplasm)
   H2O + UDP-D-glucuronate → D-Glucuronate 1-phosphate + 2 H+ + UMP  (periplasm)
   Genes: ushA

188. Glucuronate 1-phosphate phosphatase (periplasm)
   D-Glucuronate 1-phosphate + H2O → D-Glucuronate + Phosphate  (periplasm)

189. Uridine hydrolase, EC 3.2.2.3
   H2O + Uridine → D-Ribose + Uracil  (cytosol)
   Genes: rihB or rihA or rihC

190. Xylose isomerase, EC 5.3.1.5
   D-Xylose ⇌ D-Xylulose  (cytosol)
   Genes: xylA

191. Xylulokinase, EC 2.7.1.17
   ATP + D-Xylulose → ADP + H+ + D-Xylulose 5-phosphate  (cytosol)
   Genes: araB or xylB

192. Gamma-glutamyl-gamma aminobutyric acid dehydrogenase, EC 1.2.1.-
   Gamma-glutamyl-gamma-butyraldehyde + H2O + Nicotinamide adenine dinucleotide phosphate ⇌ Gamma-glutamyl-gamma aminobutyric acid + 2 H+ + Nicotinamide adenine dinucleotide phosphate - reduced  (cytosol)
   Genes: puuC

193. Gamma-glutamyl-gamma-aminobutyric acid hydrolase, EC 3.5.1.94
   Gamma-glutamyl-gamma aminobutyric acid + H2O → 4-Aminobutanoate + L-Glutamate  (cytosol)
   Genes: puuD

194. Gamma glutamyl putrescine synthase, EC 6.3.1.11
   ATP + L-Glutamate + Putrescine → ADP + Gamma-glutamyl-putrescine + H+ + Phosphate  (cytosol)
   Genes: puuA

195. Gamma glutamyl putrescine oxidase
   Gamma-glutamyl-putrescine + H2O + O2 → Gamma-glutamyl-gamma-butyraldehyde + Hydrogen peroxide + Ammonium  (cytosol)
   Genes: puuB

Genes: ghrB, mhpA, lyxK, paaJ, idnO, kdsD, gutQ, amyA, malS, bglA, atoD, atoA, acs, murQ, nanA, rihC, nagA, frmA, feaB, puuC, aldB, alsK, rpiB, allC, alsE, uxaA, malQ, nanE, nanK, araA, ulaG, hcaE, hcaF, hcaC, hcaD, rihB, rihA, ygeX, chbF, dgoK, kdgK, dgoA, paaF, dhaK, dhaL, dhaM, ptsH, ptsI, hcaB, mhpB, nfsB, dkgB, dkgA, yiaK, deoC, fumB, ybiV, fucI, fucK, ygbL, fucA, frc, fruK, frlB, frlC, frlD, suhB, aphA, gpsA, nagB, agp, garD, lgoD, dgoD, wcaK, galK, galM, melA, puuD, puuB, puuA, maa, garL, gudX, gudD, gatD, gldA, glcD, glcF, glcE, glpK, idnK, gntK, uxaC, paaH, mak, mhpC, mhpE, hyi, ghrA, idnD, ulaD, sgbH, lacZ, bglX, aldA, fucO, rhaA, mtlD, dmlA, manA, uxuB, mngB, prpD, prpB, prpC, acnB, malZ, malP, scpB, scpA, uxuA, pflA, pflB, grcA, tdcE, mhpD, oxc, paaZ, paaG, paaA, paaB, paaC, paaD, paaE, paaK, pfkA, gph, yqaB, pgm, appA, cpsG, tdcD, scpC, yhfW, deoB, pta, phnN, rbsK, araB, ulaF, sgbE, araD, rhaB, rhaD, srlD, uxaB, ttdA, ttdB, tauD, kbaZ, kbaY, gatZ, gatY, treC, otsB, otsA, treF, treA, glxR, garR, ushA, galE, galT, allD, ulaE, xylA, xylB